Histidine metabolism in Escherichia coli (genome 562.19211)
Subsystem of BiGGr 562_19211, a genome-scale metabolic model of Escherichia coli (genome 562.19211). It holds 8 reactions and 9 genes.
The model file names no subsystems; reactions are grouped by the subsystem or pathway that their identifiers have in BiGG, VMH, KEGG or MetaCyc, so a group may be only a fragment of its pathway.

1. histidinol dehydrogenase, EC 1.1.1.23
   H2O + L-histidinol(1+) + 2 NAD(1-) → 3 hydron + L-histidine zwitterion + 2 NADH(2-)  (cytosol)
   Genes: DFKJHPJM_01692
   Rhea 20641

2. phosphoribosylpyrophosphate synthetase, EC 2.7.6.1
   ATP(4-) + D-ribofuranose 5-phosphate(2-) ⇌ adenosine 5'-monophosphate(2-) + hydron + 5-O-phosphonato-alpha-D-ribofuranosyl diphosphate(5-)  (cytosol)
   Genes: DFKJHPJM_02489
   Rhea 15609

3. ATP phosphoribosyltransferase, EC 2.4.2.17
   ATP(4-) + 5-O-phosphonato-alpha-D-ribofuranosyl diphosphate(5-) → diphosphate(3-) + 1-(5-phospho-beta-D-ribosyl)-ATP(6-)  (cytosol)
   Genes: DFKJHPJM_01693
   Rhea 18473

4. phosphoribosyl-ATP pyrophosphatase, EC 3.6.1.31
   H2O + 1-(5-phospho-beta-D-ribosyl)-ATP(6-) → hydron + diphosphate(3-) + 1-(5-phosphonato-beta-D-ribosyl)-5'-AMP(4-)  (cytosol)
   Genes: DFKJHPJM_01686
   Rhea 22828

5. 1-(5-phosphoribosyl)-5-[(5-phosphoribosylamino)methylideneamino)imidazole-4-carboxamide isomerase, EC 5.3.1.16
   1-(5-phospho-beta-D-ribosyl)-5-[(5-phospho-beta-D-ribosylamino)methylideneamino]imidazole-4-carboxamide(4-) ⇌ 5-[(5-phospho-1-deoxy-D-ribulos-1-ylimino)methylamino]-1-(5-phospho-beta-D-ribosyl)imidazole-4-carboxamide(4-)  (cytosol)
   Genes: DFKJHPJM_01688
   Rhea 15469

6. Imidazole-glycerol-3-phosphate synthase, EC 2.4.2.-, 4.1.3.-, 4.3.2.
   L-glutamine + 5-[(5-phospho-1-deoxy-D-ribulos-1-ylimino)methylamino]-1-(5-phospho-beta-D-ribosyl)imidazole-4-carboxamide(4-) → 5-amino-1-(5-phospho-D-ribosyl)imidazole-4-carboxamide(2-) + D-erythro-1-(imidazol-4-yl)glycerol 3-phosphate(2-) + L-glutamate(1-) + hydron  (cytosol)
   Genes: DFKJHPJM_01689 and DFKJHPJM_01687
   Rhea 24793

7. imidazoleglycerol-phosphate dehydratase, EC 4.2.1.19
   D-erythro-1-(imidazol-4-yl)glycerol 3-phosphate(2-) → H2O + 3-(imidazol-4-yl)-2-oxopropyl phosphate(2-)  (cytosol)
   Genes: DFKJHPJM_01690
   Rhea 11040

8. histidinol-phosphate transaminase, EC 2.6.1.9
   L-glutamate(1-) + 3-(imidazol-4-yl)-2-oxopropyl phosphate(2-) → 2-oxoglutarate(2-) + L-histidinol phosphate(1-)  (cytosol)
   Genes: DFKJHPJM_01691
   Rhea 23744